A KEGG organism pathway
Organism: Pseudomonas sp. ML2-2023-6 (Prokaryotes > Bacteria > other Gammaproteobacteria > Pseudomonas)
Projected from a reference pathway through KEGG orthologs, so not all of it need apply to this organism.
Only part of this genome's gene assignments is listed here.

[Reactions]
Malonyl-CoA + Acyl-carrier protein => Malonyl-[acyl-carrier protein]. Malonyl-CoA + Acyl-carrier protein <=> CoA + Malonyl-[acyl-carrier protein] (R01626, EC 2.3.1.39). Catalysed by [acyl-carrier-protein] S-malonyltransferase: fabD (V6L79_09600).

Name of this pathway: Mycolic acid biosynthesis - Pseudomonas sp. ML2-2023-6
KEGG pathway psmz00074
Class: Metabolism > Lipid metabolism
